1118060.3 (emmamglass/ProbioticsAndWomensHealth): Streptomycin biosynthesis
Organism: Enorma massiliensis phI
3 reactions and 8 genes.
The model file names no subsystems; reactions are grouped by the subsystem or pathway that their identifiers have in BiGG, VMH, KEGG or MetaCyc, so a group may be only a fragment of its pathway.
Identifiers like upv:EJN92_03410 are KEGG genes, often of other species, which seem to stand in for this genome's matching genes.

reaction | equation | compartment | EC | gene rule | PMID
Hexokinase | D-Glucose + ATP <-> D-glucose-6-phosphate + ADP + H+ | cytosol | 2.7.1.1, 2.7.1.2 | upv:EJN92_03410 or caer:CSV91_06435 or myl:C3E77_01360 or aon:DEH84_11885 or rge:RGE_02550 | -
Dtdp-4-Dehydrorhamnose Reductase | dTDP-4-oxo-L-rhamnose + NADPH + H+ <-> dTDP-rhamnose + NADP | cytosol | 1.1.1.133 | pcat:Pcatena_00380 | -
Dtdp-Glucose 4,6-Dehydratase | dTDPglucose -> dTDP-4-oxo-6-deoxy-D-glucose + H2O | cytosol | 4.2.1.46 | pcat:Pcatena_12090 or caer:CSV91_03715 | -